One subsystem of Path2Models BMID000000142802, a genome-scale metabolic model of Listeria monocytogenes SLCC5850: 7 reactions and 8 genes.
The model assigns no subsystems; reactions are grouped by the KEGG pathway of their KEGG reaction, so a group may be only a fragment of its pathway. Arrows are two-way because the pipeline did not curate directions.

- 2 H(+) + 3 H2O + 3 NADP(+) + hydrogen selenide <-> 5 H(+) + selenous acid + 3 NADPH in the intracellular. Hydrogen selenide:NADP+ oxidoreductase (EC 1.8.1.2, 1.8.1.9), encoded by LMOSLCC5850_2022 or LMOSLCC5850_2395 or LMOSLCC5850_2481.
- diphosphate(3-) + AMP + Sem-tRNA(Met) <-> L-selenomethionine + ATP + tRNA(Met) in the intracellular. Selenomethionine:tRNAMet ligase (AMP-forming) (EC 6.1.1.10), encoded by LMOSLCC5850_0170.
- 5 H(+) + L-selenomethionine + tetrahydropteroyltri-L-glutamate(4-) <-> 5 H(+) + selenohomocysteine + 5-methyltetrahydropteroyltri-L-glutamate(4-) in the intracellular. 5-methyltetrahydropteroyltri-L-glutamate:L-selenohomocysteine Se-methyltransferase (EC 2.1.1.13, 2.1.1.14), encoded by LMOSLCC5850_1744.
- 2 H(+) + NH4(+) + pyruvate + selenohomocysteine <-> 2 H(+) + L-selenocystathionine + H2O in the intracellular. Selenocystathionine L-homocysteine-lyase (deaminating) (EC 4.4.1.8), encoded by LMOSLCC5850_1742 or LMOSLCC5850_2375.
- H(+) + L-alanine zwitterion + an oxidized electron acceptor + hydrogen selenide <-> AH2 + L-selenocysteine zwitterion in the intracellular. L-selenocysteine selenide-lyase (L-alanine-forming) (EC 4.4.1.16), encoded by LMOSLCC5850_2415.
- H2O + Se-methyl-L-selenocysteine zwitterion <-> NH4(+) + pyruvate + methylselenol in the intracellular. Se-methyl-L-selenocysteine methaneselenol-lyase (deaminating; pyruvate-forming) (EC 4.4.1.16), encoded by LMOSLCC5850_2415.
- 2 H2O + 2 NADP(+) + methylselenol <-> 2 H(+) + Methylselenic acid + 2 NADPH in the intracellular. methaneselenol:NADP+ oxidoreductase (EC 1.8.1.9), encoded by LMOSLCC5850_2022 or LMOSLCC5850_2395 or LMOSLCC5850_2481.

Subsystem: Selenocompound metabolism